Nitrogen metabolism in an organism or community that the file does not name
Subsystem of Sphingobium_AP49_pacbio.gbk_genome_proteins_newids (pranjan77/syncom_tests), a genome-scale metabolic model of an organism or community that the file does not name. It holds 3 reactions and 2 genes.
The model file names no subsystems; reactions are grouped by the subsystem or pathway that their identifiers have in BiGG, VMH, KEGG or MetaCyc, so a group may be only a fragment of its pathway.

1. Carbamate kinase (CBMKr), EC 2.7.2.2
   ATP + CO2 + Ammonium <=> ADP + Carbamoyl phosphate + 2 H+  (cytosol)

2. Glutamate dehydrogenase (NAD) (GDH1), EC 1.4.1.2, 1.4.1.3, 1.4.1.4
   L-Glutamate + H2O + Nicotinamide adenine dinucleotide <=> 2-Oxoglutarate + 2 H+ + Nicotinamide adenine dinucleotide - reduced + Ammonia  (cytosol)

3. Carboxylic acid dissociation (H2CO3D)
   CO2 + H2O <=> Carbonic acid  (cytosol)
   Genes: Sphingobium_AP49_pacbio_PROKKA_01307 or Sphingobium_AP49_pacbio_PROKKA_01308

Genes: Sphingobium_AP49_pacbio_PROKKA_01307, Sphingobium_AP49_pacbio_PROKKA_01308